Phosphatidylcholine-sterol acyltransferase (gene LCAT, UniProt P04180, HMDBP00069, locus 16q22.1); also called Lecithin-cholesterol acyltransferase, Phospholipid-cholesterol acyltransferase (part 5 of 10)

Organism: Homo sapiens

Associated metabolites:
PC(20:3(6,8,11)-OH(5)/P-18:1(9Z)); PC(20:3(8Z,11Z,14Z)-2OH(5,6)/14:0); PC(20:3(8Z,11Z,14Z)-2OH(5,6)/14:1(9Z)); PC(20:3(8Z,11Z,14Z)-2OH(5,6)/15:0); PC(20:3(8Z,11Z,14Z)-2OH(5,6)/16:0); PC(20:3(8Z,11Z,14Z)-2OH(5,6)/16:1(9Z)); PC(20:3(8Z,11Z,14Z)-2OH(5,6)/17:0); PC(20:3(8Z,11Z,14Z)-2OH(5,6)/18:0); PC(20:3(8Z,11Z,14Z)-2OH(5,6)/18:1(11Z)); PC(20:3(8Z,11Z,14Z)-2OH(5,6)/18:1(9Z)); PC(20:3(8Z,11Z,14Z)-2OH(5,6)/18:2(9Z,12Z)); PC(20:3(8Z,11Z,14Z)-2OH(5,6)/18:3(6Z,9Z,12Z)); PC(20:3(8Z,11Z,14Z)-2OH(5,6)/18:3(9Z,12Z,15Z)); PC(20:3(8Z,11Z,14Z)-2OH(5,6)/18:4(6Z,9Z,12Z,15Z)); PC(20:3(8Z,11Z,14Z)-2OH(5,6)/20:0); PC(20:3(8Z,11Z,14Z)-2OH(5,6)/20:1(11Z)); PC(20:3(8Z,11Z,14Z)-2OH(5,6)/20:2(11Z,14Z)); PC(20:3(8Z,11Z,14Z)-2OH(5,6)/20:3(5Z,8Z,11Z)); PC(20:3(8Z,11Z,14Z)-2OH(5,6)/20:3(8Z,11Z,14Z)); PC(20:3(8Z,11Z,14Z)-2OH(5,6)/20:4(5Z,8Z,11Z,14Z)); PC(20:3(8Z,11Z,14Z)-2OH(5,6)/20:4(8Z,11Z,14Z,17Z)); PC(20:3(8Z,11Z,14Z)-2OH(5,6)/20:5(5Z,8Z,11Z,14Z,17Z)); PC(20:3(8Z,11Z,14Z)-2OH(5,6)/22:0); PC(20:3(8Z,11Z,14Z)-2OH(5,6)/22:1(13Z)); PC(20:3(8Z,11Z,14Z)-2OH(5,6)/22:2(13Z,16Z)); PC(20:3(8Z,11Z,14Z)-2OH(5,6)/22:3(10Z,13Z,16Z)); PC(20:3(8Z,11Z,14Z)-2OH(5,6)/22:4(7Z,10Z,13Z,16Z)); PC(20:3(8Z,11Z,14Z)-2OH(5,6)/22:5(4Z,7Z,10Z,13Z,16Z)); PC(20:3(8Z,11Z,14Z)-2OH(5,6)/22:5(7Z,10Z,13Z,16Z,19Z)); PC(20:3(8Z,11Z,14Z)-2OH(5,6)/22:6(4Z,7Z,10Z,13Z,16Z,19Z)); PC(20:3(8Z,11Z,14Z)-2OH(5,6)/24:0); PC(20:3(8Z,11Z,14Z)-2OH(5,6)/24:1(15Z)); PC(20:3(8Z,11Z,14Z)-2OH(5,6)/2:0); PC(20:3(8Z,11Z,14Z)-2OH(5,6)/DiMe(11,3)); PC(20:3(8Z,11Z,14Z)-2OH(5,6)/DiMe(11,5)); PC(20:3(8Z,11Z,14Z)-2OH(5,6)/DiMe(13,5)); PC(20:3(8Z,11Z,14Z)-2OH(5,6)/DiMe(9,3)); PC(20:3(8Z,11Z,14Z)-2OH(5,6)/DiMe(9,5)); PC(20:3(8Z,11Z,14Z)-2OH(5,6)/P-16:0); PC(20:3(8Z,11Z,14Z)-2OH(5,6)/P-18:0); PC(20:3(8Z,11Z,14Z)-2OH(5,6)/P-18:1(11Z)); PC(20:3(8Z,11Z,14Z)-2OH(5,6)/P-18:1(9Z)); PC(20:3(8Z,11Z,14Z)-O(5,6)/14:0); PC(20:3(8Z,11Z,14Z)-O(5,6)/14:1(9Z)); PC(20:3(8Z,11Z,14Z)-O(5,6)/15:0); PC(20:3(8Z,11Z,14Z)-O(5,6)/16:0); PC(20:3(8Z,11Z,14Z)-O(5,6)/16:1(9Z)); PC(20:3(8Z,11Z,14Z)-O(5,6)/17:0); PC(20:3(8Z,11Z,14Z)-O(5,6)/18:0); PC(20:3(8Z,11Z,14Z)-O(5,6)/18:1(11Z)); PC(20:3(8Z,11Z,14Z)-O(5,6)/18:1(9Z)); PC(20:3(8Z,11Z,14Z)-O(5,6)/18:2(9Z,12Z)); PC(20:3(8Z,11Z,14Z)-O(5,6)/18:3(6Z,9Z,12Z)); PC(20:3(8Z,11Z,14Z)-O(5,6)/18:3(9Z,12Z,15Z)); PC(20:3(8Z,11Z,14Z)-O(5,6)/18:4(6Z,9Z,12Z,15Z)); PC(20:3(8Z,11Z,14Z)-O(5,6)/20:0); PC(20:3(8Z,11Z,14Z)-O(5,6)/20:1(11Z)); PC(20:3(8Z,11Z,14Z)-O(5,6)/20:2(11Z,14Z)); PC(20:3(8Z,11Z,14Z)-O(5,6)/20:3(5Z,8Z,11Z)); PC(20:3(8Z,11Z,14Z)-O(5,6)/20:3(8Z,11Z,14Z)); PC(20:3(8Z,11Z,14Z)-O(5,6)/20:4(5Z,8Z,11Z,14Z)); PC(20:3(8Z,11Z,14Z)-O(5,6)/20:4(8Z,11Z,14Z,17Z)); PC(20:3(8Z,11Z,14Z)-O(5,6)/20:5(5Z,8Z,11Z,14Z,17Z)); PC(20:3(8Z,11Z,14Z)-O(5,6)/22:0); PC(20:3(8Z,11Z,14Z)-O(5,6)/22:1(13Z)); PC(20:3(8Z,11Z,14Z)-O(5,6)/22:2(13Z,16Z)); PC(20:3(8Z,11Z,14Z)-O(5,6)/22:3(10Z,13Z,16Z)); PC(20:3(8Z,11Z,14Z)-O(5,6)/22:4(7Z,10Z,13Z,16Z)); PC(20:3(8Z,11Z,14Z)-O(5,6)/22:5(4Z,7Z,10Z,13Z,16Z)); PC(20:3(8Z,11Z,14Z)-O(5,6)/22:5(7Z,10Z,13Z,16Z,19Z)); PC(20:3(8Z,11Z,14Z)-O(5,6)/22:6(4Z,7Z,10Z,13Z,16Z,19Z)); PC(20:3(8Z,11Z,14Z)-O(5,6)/24:0); PC(20:3(8Z,11Z,14Z)-O(5,6)/24:1(15Z)); PC(20:3(8Z,11Z,14Z)-O(5,6)/2:0); PC(20:3(8Z,11Z,14Z)-O(5,6)/DiMe(11,3)); PC(20:3(8Z,11Z,14Z)-O(5,6)/DiMe(11,5)); PC(20:3(8Z,11Z,14Z)-O(5,6)/DiMe(13,5)); PC(20:3(8Z,11Z,14Z)-O(5,6)/DiMe(9,3)); PC(20:3(8Z,11Z,14Z)-O(5,6)/DiMe(9,5)); PC(20:3(8Z,11Z,14Z)-O(5,6)/P-16:0); PC(20:3(8Z,11Z,14Z)-O(5,6)/P-18:0); PC(20:3(8Z,11Z,14Z)-O(5,6)/P-18:1(11Z)); PC(20:3(8Z,11Z,14Z)-O(5,6)/P-18:1(9Z)); PC(20:3(8Z,11Z,14Z)/18:1(12Z)-2OH(9,10)); PC(20:3(8Z,11Z,14Z)/18:1(12Z)-O(9S,10R)); PC(20:3(8Z,11Z,14Z)/18:1(9Z)-O(12,13)); PC(20:3(8Z,11Z,14Z)/18:2(10E,12Z)+=O(9)); PC(20:3(8Z,11Z,14Z)/18:2(9Z,11E)+=O(13)); PC(20:3(8Z,11Z,14Z)/18:3(10,12,15)-OH(9)); PC(20:3(8Z,11Z,14Z)/18:3(9,11,15)-OH(13)); PC(20:3(8Z,11Z,14Z)/20:3(5Z,11Z,14Z)-O(8,9)); PC(20:3(8Z,11Z,14Z)/20:3(5Z,8Z,11Z)-O(14R,15S)); PC(20:3(8Z,11Z,14Z)/20:3(5Z,8Z,14Z)-O(11S,12R)); PC(20:3(8Z,11Z,14Z)/20:3(6,8,11)-OH(5)); PC(20:3(8Z,11Z,14Z)/20:3(8Z,11Z,14Z)-2OH(5,6)); PC(20:3(8Z,11Z,14Z)/20:3(8Z,11Z,14Z)-O(5,6)); PC(20:3(8Z,11Z,14Z)/20:4(5E,8Z,12Z,14Z)-OH(11R)); PC(20:3(8Z,11Z,14Z)/20:4(5Z,7E,11Z,14Z)-OH(9)); PC(20:3(8Z,11Z,14Z)/20:4(5Z,8Z,10E,14Z)-OH(12S)); PC(20:3(8Z,11Z,14Z)/20:4(5Z,8Z,11Z,13E)+=O(15)); PC(20:3(8Z,11Z,14Z)/20:4(5Z,8Z,11Z,13E)-OH(15S)); PC(20:3(8Z,11Z,14Z)/20:4(5Z,8Z,11Z,14Z)-OH(16R)); PC(20:3(8Z,11Z,14Z)/20:4(5Z,8Z,11Z,14Z)-OH(17)); PC(20:3(8Z,11Z,14Z)/20:4(5Z,8Z,11Z,14Z)-OH(18R)); PC(20:3(8Z,11Z,14Z)/20:4(5Z,8Z,11Z,14Z)-OH(19S)); PC(20:3(8Z,11Z,14Z)/20:4(5Z,8Z,11Z,14Z)-OH(20)); PC(20:3(8Z,11Z,14Z)/20:4(6E,8Z,11Z,13E)-2OH(5S,15S)); PC(20:3(8Z,11Z,14Z)/20:4(6E,8Z,11Z,14Z)+=O(5)); PC(20:3(8Z,11Z,14Z)/20:4(6E,8Z,11Z,14Z)-OH(5S)); PC(20:3(8Z,11Z,14Z)/20:4(6Z,8E,10E,14Z)-2OH(5S,12R)); PC(20:3(8Z,11Z,14Z)/20:4(7E,9E,11Z,13E)-3OH(5S,6R,15S)); PC(20:3(8Z,11Z,14Z)/20:4(8Z,11Z,14Z,17Z)-2OH(5S,6R)); PC(20:3(8Z,11Z,14Z)/20:5(5Z,8Z,10E,14Z,17Z)-OH(12)); PC(20:3(8Z,11Z,14Z)/20:5(5Z,8Z,11Z,14Z,16E)-OH(18)); PC(20:3(8Z,11Z,14Z)/20:5(5Z,8Z,11Z,14Z,16E)-OH(18R)); PC(20:3(8Z,11Z,14Z)/20:5(6E,8Z,11Z,14Z,17Z)-OH(5)); PC(20:3(8Z,11Z,14Z)/20:5(7Z,9Z,11E,13E,17Z)-3OH(5,6,15)); PC(20:3(8Z,11Z,14Z)/22:5(4Z,7Z,10Z,13Z,19Z)-O(16,17)); PC(20:3(8Z,11Z,14Z)/22:6(4Z,7Z,10Z,12E,16Z,19Z)-OH(14)); PC(20:3(8Z,11Z,14Z)/22:6(4Z,7Z,10Z,13E,15E,19Z)-OH(17)); PC(20:3(8Z,11Z,14Z)/22:6(4Z,7Z,11E,13Z,15E,19Z)-2OH(10S,17)); PC(20:3(8Z,11Z,14Z)/22:6(4Z,8Z,10Z,13Z,16Z,19Z)-OH(7)); PC(20:3(8Z,11Z,14Z)/22:6(5Z,7Z,10Z,13Z,16Z,19Z)-OH(4)); PC(20:3(8Z,11Z,14Z)/22:6(5Z,8E,10Z,13Z,15E,19Z)-2OH(7S, 17S)); PC(20:3(8Z,11Z,14Z)/5-iso PGF2VI); PC(20:3(8Z,11Z,14Z)/6 keto-PGF1alpha); PC(20:3(8Z,11Z,14Z)/LTE4); PC(20:3(8Z,11Z,14Z)/PGD1); PC(20:3(8Z,11Z,14Z)/PGD2); PC(20:3(8Z,11Z,14Z)/PGE1); PC(20:3(8Z,11Z,14Z)/PGE2); PC(20:3(8Z,11Z,14Z)/PGF1alpha); PC(20:3(8Z,11Z,14Z)/PGF2alpha); PC(20:3(8Z,11Z,14Z)/PGJ2); PC(20:3(8Z,11Z,14Z)/TXB2); PC(20:4(5E,8Z,12Z,14Z)-OH(11R)/14:0); PC(20:4(5E,8Z,12Z,14Z)-OH(11R)/14:1(9Z)); PC(20:4(5E,8Z,12Z,14Z)-OH(11R)/15:0); PC(20:4(5E,8Z,12Z,14Z)-OH(11R)/16:0); PC(20:4(5E,8Z,12Z,14Z)-OH(11R)/16:1(9Z)); PC(20:4(5E,8Z,12Z,14Z)-OH(11R)/17:0); PC(20:4(5E,8Z,12Z,14Z)-OH(11R)/18:0); PC(20:4(5E,8Z,12Z,14Z)-OH(11R)/18:1(11Z)); PC(20:4(5E,8Z,12Z,14Z)-OH(11R)/18:1(9Z)); PC(20:4(5E,8Z,12Z,14Z)-OH(11R)/18:2(9Z,12Z)); PC(20:4(5E,8Z,12Z,14Z)-OH(11R)/18:3(6Z,9Z,12Z)); PC(20:4(5E,8Z,12Z,14Z)-OH(11R)/18:3(9Z,12Z,15Z)); PC(20:4(5E,8Z,12Z,14Z)-OH(11R)/18:4(6Z,9Z,12Z,15Z)); PC(20:4(5E,8Z,12Z,14Z)-OH(11R)/20:0); PC(20:4(5E,8Z,12Z,14Z)-OH(11R)/20:1(11Z)); PC(20:4(5E,8Z,12Z,14Z)-OH(11R)/20:2(11Z,14Z)); PC(20:4(5E,8Z,12Z,14Z)-OH(11R)/20:3(5Z,8Z,11Z)); PC(20:4(5E,8Z,12Z,14Z)-OH(11R)/20:3(8Z,11Z,14Z)); PC(20:4(5E,8Z,12Z,14Z)-OH(11R)/20:4(5Z,8Z,11Z,14Z)); PC(20:4(5E,8Z,12Z,14Z)-OH(11R)/20:4(8Z,11Z,14Z,17Z)); PC(20:4(5E,8Z,12Z,14Z)-OH(11R)/20:5(5Z,8Z,11Z,14Z,17Z)); PC(20:4(5E,8Z,12Z,14Z)-OH(11R)/22:0); PC(20:4(5E,8Z,12Z,14Z)-OH(11R)/22:1(13Z)); PC(20:4(5E,8Z,12Z,14Z)-OH(11R)/22:2(13Z,16Z)); PC(20:4(5E,8Z,12Z,14Z)-OH(11R)/22:3(10Z,13Z,16Z)); PC(20:4(5E,8Z,12Z,14Z)-OH(11R)/22:4(7Z,10Z,13Z,16Z)); PC(20:4(5E,8Z,12Z,14Z)-OH(11R)/22:5(4Z,7Z,10Z,13Z,16Z)); PC(20:4(5E,8Z,12Z,14Z)-OH(11R)/22:5(7Z,10Z,13Z,16Z,19Z)); PC(20:4(5E,8Z,12Z,14Z)-OH(11R)/22:6(4Z,7Z,10Z,13Z,16Z,19Z)); PC(20:4(5E,8Z,12Z,14Z)-OH(11R)/24:0); PC(20:4(5E,8Z,12Z,14Z)-OH(11R)/24:1(15Z)); PC(20:4(5E,8Z,12Z,14Z)-OH(11R)/2:0); PC(20:4(5E,8Z,12Z,14Z)-OH(11R)/DiMe(11,3)); PC(20:4(5E,8Z,12Z,14Z)-OH(11R)/DiMe(11,5)); PC(20:4(5E,8Z,12Z,14Z)-OH(11R)/DiMe(13,5)); PC(20:4(5E,8Z,12Z,14Z)-OH(11R)/DiMe(9,3)); PC(20:4(5E,8Z,12Z,14Z)-OH(11R)/DiMe(9,5)); PC(20:4(5E,8Z,12Z,14Z)-OH(11R)/P-16:0); PC(20:4(5E,8Z,12Z,14Z)-OH(11R)/P-18:0); PC(20:4(5E,8Z,12Z,14Z)-OH(11R)/P-18:1(11Z)); PC(20:4(5E,8Z,12Z,14Z)-OH(11R)/P-18:1(9Z)); PC(20:4(5Z,7E,11Z,14Z)-OH(9)/14:0); PC(20:4(5Z,7E,11Z,14Z)-OH(9)/14:1(9Z)); PC(20:4(5Z,7E,11Z,14Z)-OH(9)/15:0); PC(20:4(5Z,7E,11Z,14Z)-OH(9)/16:0); PC(20:4(5Z,7E,11Z,14Z)-OH(9)/16:1(9Z)); PC(20:4(5Z,7E,11Z,14Z)-OH(9)/17:0); PC(20:4(5Z,7E,11Z,14Z)-OH(9)/18:0); PC(20:4(5Z,7E,11Z,14Z)-OH(9)/18:1(11Z)); PC(20:4(5Z,7E,11Z,14Z)-OH(9)/18:1(9Z)); PC(20:4(5Z,7E,11Z,14Z)-OH(9)/18:2(9Z,12Z)); PC(20:4(5Z,7E,11Z,14Z)-OH(9)/18:3(6Z,9Z,12Z)); PC(20:4(5Z,7E,11Z,14Z)-OH(9)/18:3(9Z,12Z,15Z)); PC(20:4(5Z,7E,11Z,14Z)-OH(9)/18:4(6Z,9Z,12Z,15Z)); PC(20:4(5Z,7E,11Z,14Z)-OH(9)/20:0); PC(20:4(5Z,7E,11Z,14Z)-OH(9)/20:1(11Z)); PC(20:4(5Z,7E,11Z,14Z)-OH(9)/20:2(11Z,14Z)); PC(20:4(5Z,7E,11Z,14Z)-OH(9)/20:3(5Z,8Z,11Z)); PC(20:4(5Z,7E,11Z,14Z)-OH(9)/20:3(8Z,11Z,14Z)); PC(20:4(5Z,7E,11Z,14Z)-OH(9)/20:4(5Z,8Z,11Z,14Z)); PC(20:4(5Z,7E,11Z,14Z)-OH(9)/20:4(8Z,11Z,14Z,17Z)); PC(20:4(5Z,7E,11Z,14Z)-OH(9)/20:5(5Z,8Z,11Z,14Z,17Z)); PC(20:4(5Z,7E,11Z,14Z)-OH(9)/22:0); PC(20:4(5Z,7E,11Z,14Z)-OH(9)/22:1(13Z)); PC(20:4(5Z,7E,11Z,14Z)-OH(9)/22:2(13Z,16Z)); PC(20:4(5Z,7E,11Z,14Z)-OH(9)/22:3(10Z,13Z,16Z)); PC(20:4(5Z,7E,11Z,14Z)-OH(9)/22:4(7Z,10Z,13Z,16Z)); PC(20:4(5Z,7E,11Z,14Z)-OH(9)/22:5(4Z,7Z,10Z,13Z,16Z)); PC(20:4(5Z,7E,11Z,14Z)-OH(9)/22:5(7Z,10Z,13Z,16Z,19Z)); PC(20:4(5Z,7E,11Z,14Z)-OH(9)/22:6(4Z,7Z,10Z,13Z,16Z,19Z)); PC(20:4(5Z,7E,11Z,14Z)-OH(9)/24:0); PC(20:4(5Z,7E,11Z,14Z)-OH(9)/24:1(15Z)); PC(20:4(5Z,7E,11Z,14Z)-OH(9)/2:0); PC(20:4(5Z,7E,11Z,14Z)-OH(9)/DiMe(11,3)); PC(20:4(5Z,7E,11Z,14Z)-OH(9)/DiMe(11,5)); PC(20:4(5Z,7E,11Z,14Z)-OH(9)/DiMe(13,5)); PC(20:4(5Z,7E,11Z,14Z)-OH(9)/DiMe(9,3)); PC(20:4(5Z,7E,11Z,14Z)-OH(9)/DiMe(9,5)); PC(20:4(5Z,7E,11Z,14Z)-OH(9)/P-16:0); PC(20:4(5Z,7E,11Z,14Z)-OH(9)/P-18:0); PC(20:4(5Z,7E,11Z,14Z)-OH(9)/P-18:1(11Z)); PC(20:4(5Z,7E,11Z,14Z)-OH(9)/P-18:1(9Z)); PC(20:4(5Z,8Z,10E,14Z)-OH(12S)/14:0); PC(20:4(5Z,8Z,10E,14Z)-OH(12S)/14:1(9Z)); PC(20:4(5Z,8Z,10E,14Z)-OH(12S)/15:0); PC(20:4(5Z,8Z,10E,14Z)-OH(12S)/16:0); PC(20:4(5Z,8Z,10E,14Z)-OH(12S)/16:1(9Z)); PC(20:4(5Z,8Z,10E,14Z)-OH(12S)/17:0); PC(20:4(5Z,8Z,10E,14Z)-OH(12S)/18:0); PC(20:4(5Z,8Z,10E,14Z)-OH(12S)/18:1(11Z)); PC(20:4(5Z,8Z,10E,14Z)-OH(12S)/18:1(9Z)); PC(20:4(5Z,8Z,10E,14Z)-OH(12S)/18:2(9Z,12Z)); PC(20:4(5Z,8Z,10E,14Z)-OH(12S)/18:3(6Z,9Z,12Z)); PC(20:4(5Z,8Z,10E,14Z)-OH(12S)/18:3(9Z,12Z,15Z)); PC(20:4(5Z,8Z,10E,14Z)-OH(12S)/18:4(6Z,9Z,12Z,15Z)); PC(20:4(5Z,8Z,10E,14Z)-OH(12S)/20:0); PC(20:4(5Z,8Z,10E,14Z)-OH(12S)/20:1(11Z)); PC(20:4(5Z,8Z,10E,14Z)-OH(12S)/20:2(11Z,14Z)); PC(20:4(5Z,8Z,10E,14Z)-OH(12S)/20:3(5Z,8Z,11Z)); PC(20:4(5Z,8Z,10E,14Z)-OH(12S)/20:3(8Z,11Z,14Z)); PC(20:4(5Z,8Z,10E,14Z)-OH(12S)/20:4(5Z,8Z,11Z,14Z)); PC(20:4(5Z,8Z,10E,14Z)-OH(12S)/20:4(8Z,11Z,14Z,17Z)); PC(20:4(5Z,8Z,10E,14Z)-OH(12S)/20:5(5Z,8Z,11Z,14Z,17Z)); PC(20:4(5Z,8Z,10E,14Z)-OH(12S)/22:0); PC(20:4(5Z,8Z,10E,14Z)-OH(12S)/22:1(13Z)); PC(20:4(5Z,8Z,10E,14Z)-OH(12S)/22:2(13Z,16Z)); PC(20:4(5Z,8Z,10E,14Z)-OH(12S)/22:3(10Z,13Z,16Z)); PC(20:4(5Z,8Z,10E,14Z)-OH(12S)/22:4(7Z,10Z,13Z,16Z)); PC(20:4(5Z,8Z,10E,14Z)-OH(12S)/22:5(4Z,7Z,10Z,13Z,16Z)); PC(20:4(5Z,8Z,10E,14Z)-OH(12S)/22:5(7Z,10Z,13Z,16Z,19Z)); PC(20:4(5Z,8Z,10E,14Z)-OH(12S)/22:6(4Z,7Z,10Z,13Z,16Z,19Z)); PC(20:4(5Z,8Z,10E,14Z)-OH(12S)/24:0); PC(20:4(5Z,8Z,10E,14Z)-OH(12S)/24:1(15Z)); PC(20:4(5Z,8Z,10E,14Z)-OH(12S)/2:0); PC(20:4(5Z,8Z,10E,14Z)-OH(12S)/DiMe(11,3)); PC(20:4(5Z,8Z,10E,14Z)-OH(12S)/DiMe(11,5)); PC(20:4(5Z,8Z,10E,14Z)-OH(12S)/DiMe(13,5)); PC(20:4(5Z,8Z,10E,14Z)-OH(12S)/DiMe(9,3)); PC(20:4(5Z,8Z,10E,14Z)-OH(12S)/DiMe(9,5)); PC(20:4(5Z,8Z,10E,14Z)-OH(12S)/P-16:0); PC(20:4(5Z,8Z,10E,14Z)-OH(12S)/P-18:0); PC(20:4(5Z,8Z,10E,14Z)-OH(12S)/P-18:1(11Z)); PC(20:4(5Z,8Z,10E,14Z)-OH(12S)/P-18:1(9Z)); PC(20:4(5Z,8Z,11Z,13E)+=O(15)/14:0); PC(20:4(5Z,8Z,11Z,13E)+=O(15)/14:1(9Z)); PC(20:4(5Z,8Z,11Z,13E)+=O(15)/15:0); PC(20:4(5Z,8Z,11Z,13E)+=O(15)/16:0); PC(20:4(5Z,8Z,11Z,13E)+=O(15)/16:1(9Z)); PC(20:4(5Z,8Z,11Z,13E)+=O(15)/17:0); PC(20:4(5Z,8Z,11Z,13E)+=O(15)/18:0); PC(20:4(5Z,8Z,11Z,13E)+=O(15)/18:1(11Z)); PC(20:4(5Z,8Z,11Z,13E)+=O(15)/18:1(9Z)); PC(20:4(5Z,8Z,11Z,13E)+=O(15)/18:2(9Z,12Z)); PC(20:4(5Z,8Z,11Z,13E)+=O(15)/18:3(6Z,9Z,12Z)); PC(20:4(5Z,8Z,11Z,13E)+=O(15)/18:3(9Z,12Z,15Z)); PC(20:4(5Z,8Z,11Z,13E)+=O(15)/18:4(6Z,9Z,12Z,15Z)); PC(20:4(5Z,8Z,11Z,13E)+=O(15)/20:0); PC(20:4(5Z,8Z,11Z,13E)+=O(15)/20:1(11Z)); PC(20:4(5Z,8Z,11Z,13E)+=O(15)/20:2(11Z,14Z)); PC(20:4(5Z,8Z,11Z,13E)+=O(15)/20:3(5Z,8Z,11Z)); PC(20:4(5Z,8Z,11Z,13E)+=O(15)/20:3(8Z,11Z,14Z)); PC(20:4(5Z,8Z,11Z,13E)+=O(15)/20:4(5Z,8Z,11Z,14Z)); PC(20:4(5Z,8Z,11Z,13E)+=O(15)/20:4(8Z,11Z,14Z,17Z)); PC(20:4(5Z,8Z,11Z,13E)+=O(15)/20:5(5Z,8Z,11Z,14Z,17Z)); PC(20:4(5Z,8Z,11Z,13E)+=O(15)/22:0); PC(20:4(5Z,8Z,11Z,13E)+=O(15)/22:1(13Z)); PC(20:4(5Z,8Z,11Z,13E)+=O(15)/22:2(13Z,16Z)); PC(20:4(5Z,8Z,11Z,13E)+=O(15)/22:4(7Z,10Z,13Z,16Z)); PC(20:4(5Z,8Z,11Z,13E)+=O(15)/22:5(4Z,7Z,10Z,13Z,16Z)); PC(20:4(5Z,8Z,11Z,13E)+=O(15)/22:5(7Z,10Z,13Z,16Z,19Z)); PC(20:4(5Z,8Z,11Z,13E)+=O(15)/22:6(4Z,7Z,10Z,13Z,16Z,19Z)); PC(20:4(5Z,8Z,11Z,13E)+=O(15)/24:0); PC(20:4(5Z,8Z,11Z,13E)+=O(15)/24:1(15Z)); PC(20:4(5Z,8Z,11Z,13E)+=O(15)/2:0); PC(20:4(5Z,8Z,11Z,13E)+=O(15)/DiMe(11,3)); PC(20:4(5Z,8Z,11Z,13E)+=O(15)/DiMe(11,5)); PC(20:4(5Z,8Z,11Z,13E)+=O(15)/DiMe(13,5)); PC(20:4(5Z,8Z,11Z,13E)+=O(15)/DiMe(9,3)); PC(20:4(5Z,8Z,11Z,13E)+=O(15)/DiMe(9,5)); PC(20:4(5Z,8Z,11Z,13E)+=O(15)/P-16:0); PC(20:4(5Z,8Z,11Z,13E)+=O(15)/P-18:0); PC(20:4(5Z,8Z,11Z,13E)+=O(15)/P-18:1(11Z)); PC(20:4(5Z,8Z,11Z,13E)+=O(15)/P-18:1(9Z)); PC(20:4(5Z,8Z,11Z,13E)-OH(15S)/14:0); PC(20:4(5Z,8Z,11Z,13E)-OH(15S)/14:1(9Z)); PC(20:4(5Z,8Z,11Z,13E)-OH(15S)/15:0); PC(20:4(5Z,8Z,11Z,13E)-OH(15S)/16:0); PC(20:4(5Z,8Z,11Z,13E)-OH(15S)/16:1(9Z)); PC(20:4(5Z,8Z,11Z,13E)-OH(15S)/17:0); PC(20:4(5Z,8Z,11Z,13E)-OH(15S)/18:0); PC(20:4(5Z,8Z,11Z,13E)-OH(15S)/18:1(11Z)); PC(20:4(5Z,8Z,11Z,13E)-OH(15S)/18:1(9Z)); PC(20:4(5Z,8Z,11Z,13E)-OH(15S)/18:2(9Z,12Z)); PC(20:4(5Z,8Z,11Z,13E)-OH(15S)/18:3(6Z,9Z,12Z)); PC(20:4(5Z,8Z,11Z,13E)-OH(15S)/18:3(9Z,12Z,15Z)); PC(20:4(5Z,8Z,11Z,13E)-OH(15S)/18:4(6Z,9Z,12Z,15Z)); PC(20:4(5Z,8Z,11Z,13E)-OH(15S)/20:0); PC(20:4(5Z,8Z,11Z,13E)-OH(15S)/20:1(11Z)); PC(20:4(5Z,8Z,11Z,13E)-OH(15S)/20:2(11Z,14Z)); PC(20:4(5Z,8Z,11Z,13E)-OH(15S)/20:3(5Z,8Z,11Z)); PC(20:4(5Z,8Z,11Z,13E)-OH(15S)/20:3(8Z,11Z,14Z)); PC(20:4(5Z,8Z,11Z,13E)-OH(15S)/20:4(5Z,8Z,11Z,14Z)); PC(20:4(5Z,8Z,11Z,13E)-OH(15S)/20:4(8Z,11Z,14Z,17Z)); PC(20:4(5Z,8Z,11Z,13E)-OH(15S)/20:5(5Z,8Z,11Z,14Z,17Z)); PC(20:4(5Z,8Z,11Z,13E)-OH(15S)/22:0); PC(20:4(5Z,8Z,11Z,13E)-OH(15S)/22:1(13Z)); PC(20:4(5Z,8Z,11Z,13E)-OH(15S)/22:2(13Z,16Z)); PC(20:4(5Z,8Z,11Z,13E)-OH(15S)/22:3(10Z,13Z,16Z)); PC(20:4(5Z,8Z,11Z,13E)-OH(15S)/22:4(7Z,10Z,13Z,16Z)); PC(20:4(5Z,8Z,11Z,13E)-OH(15S)/22:5(4Z,7Z,10Z,13Z,16Z)); PC(20:4(5Z,8Z,11Z,13E)-OH(15S)/22:5(7Z,10Z,13Z,16Z,19Z)); PC(20:4(5Z,8Z,11Z,13E)-OH(15S)/22:6(4Z,7Z,10Z,13Z,16Z,19Z)); PC(20:4(5Z,8Z,11Z,13E)-OH(15S)/24:0); PC(20:4(5Z,8Z,11Z,13E)-OH(15S)/24:1(15Z)); PC(20:4(5Z,8Z,11Z,13E)-OH(15S)/2:0); PC(20:4(5Z,8Z,11Z,13E)-OH(15S)/DiMe(11,3)); PC(20:4(5Z,8Z,11Z,13E)-OH(15S)/DiMe(11,5)); PC(20:4(5Z,8Z,11Z,13E)-OH(15S)/DiMe(13,5)); PC(20:4(5Z,8Z,11Z,13E)-OH(15S)/DiMe(9,3)); PC(20:4(5Z,8Z,11Z,13E)-OH(15S)/DiMe(9,5)); PC(20:4(5Z,8Z,11Z,13E)-OH(15S)/P-16:0); PC(20:4(5Z,8Z,11Z,13E)-OH(15S)/P-18:0); PC(20:4(5Z,8Z,11Z,13E)-OH(15S)/P-18:1(11Z)); PC(20:4(5Z,8Z,11Z,13E)-OH(15S)/P-18:1(9Z)); PC(20:4(5Z,8Z,11Z,14Z)-OH(16R)/14:0); PC(20:4(5Z,8Z,11Z,14Z)-OH(16R)/14:1(9Z)); PC(20:4(5Z,8Z,11Z,14Z)-OH(16R)/15:0); PC(20:4(5Z,8Z,11Z,14Z)-OH(16R)/16:0); PC(20:4(5Z,8Z,11Z,14Z)-OH(16R)/16:1(9Z)); PC(20:4(5Z,8Z,11Z,14Z)-OH(16R)/17:0); PC(20:4(5Z,8Z,11Z,14Z)-OH(16R)/18:0); PC(20:4(5Z,8Z,11Z,14Z)-OH(16R)/18:1(11Z)); PC(20:4(5Z,8Z,11Z,14Z)-OH(16R)/18:1(9Z)); PC(20:4(5Z,8Z,11Z,14Z)-OH(16R)/18:2(9Z,12Z)); PC(20:4(5Z,8Z,11Z,14Z)-OH(16R)/18:3(6Z,9Z,12Z)); PC(20:4(5Z,8Z,11Z,14Z)-OH(16R)/18:3(9Z,12Z,15Z)); PC(20:4(5Z,8Z,11Z,14Z)-OH(16R)/18:4(6Z,9Z,12Z,15Z)); PC(20:4(5Z,8Z,11Z,14Z)-OH(16R)/20:0); PC(20:4(5Z,8Z,11Z,14Z)-OH(16R)/20:1(11Z)); PC(20:4(5Z,8Z,11Z,14Z)-OH(16R)/20:2(11Z,14Z)); PC(20:4(5Z,8Z,11Z,14Z)-OH(16R)/20:3(5Z,8Z,11Z)); PC(20:4(5Z,8Z,11Z,14Z)-OH(16R)/20:3(8Z,11Z,14Z)); PC(20:4(5Z,8Z,11Z,14Z)-OH(16R)/20:4(5Z,8Z,11Z,14Z)); PC(20:4(5Z,8Z,11Z,14Z)-OH(16R)/20:4(8Z,11Z,14Z,17Z)); PC(20:4(5Z,8Z,11Z,14Z)-OH(16R)/20:5(5Z,8Z,11Z,14Z,17Z)); PC(20:4(5Z,8Z,11Z,14Z)-OH(16R)/22:0); PC(20:4(5Z,8Z,11Z,14Z)-OH(16R)/22:1(13Z)); PC(20:4(5Z,8Z,11Z,14Z)-OH(16R)/22:2(13Z,16Z)); PC(20:4(5Z,8Z,11Z,14Z)-OH(16R)/22:3(10Z,13Z,16Z)); PC(20:4(5Z,8Z,11Z,14Z)-OH(16R)/22:4(7Z,10Z,13Z,16Z)); PC(20:4(5Z,8Z,11Z,14Z)-OH(16R)/22:5(4Z,7Z,10Z,13Z,16Z)); PC(20:4(5Z,8Z,11Z,14Z)-OH(16R)/22:5(7Z,10Z,13Z,16Z,19Z)); PC(20:4(5Z,8Z,11Z,14Z)-OH(16R)/22:6(4Z,7Z,10Z,13Z,16Z,19Z)); PC(20:4(5Z,8Z,11Z,14Z)-OH(16R)/24:0); PC(20:4(5Z,8Z,11Z,14Z)-OH(16R)/24:1(15Z)); PC(20:4(5Z,8Z,11Z,14Z)-OH(16R)/2:0); PC(20:4(5Z,8Z,11Z,14Z)-OH(16R)/DiMe(11,3)); PC(20:4(5Z,8Z,11Z,14Z)-OH(16R)/DiMe(11,5)); PC(20:4(5Z,8Z,11Z,14Z)-OH(16R)/DiMe(13,5)); PC(20:4(5Z,8Z,11Z,14Z)-OH(16R)/DiMe(9,3)); PC(20:4(5Z,8Z,11Z,14Z)-OH(16R)/DiMe(9,5)); PC(20:4(5Z,8Z,11Z,14Z)-OH(16R)/P-16:0); PC(20:4(5Z,8Z,11Z,14Z)-OH(16R)/P-18:0); PC(20:4(5Z,8Z,11Z,14Z)-OH(16R)/P-18:1(11Z)); PC(20:4(5Z,8Z,11Z,14Z)-OH(16R)/P-18:1(9Z)); PC(20:4(5Z,8Z,11Z,14Z)-OH(17)/14:0); PC(20:4(5Z,8Z,11Z,14Z)-OH(17)/14:1(9Z)); PC(20:4(5Z,8Z,11Z,14Z)-OH(17)/15:0); PC(20:4(5Z,8Z,11Z,14Z)-OH(17)/16:0); PC(20:4(5Z,8Z,11Z,14Z)-OH(17)/16:1(9Z)); PC(20:4(5Z,8Z,11Z,14Z)-OH(17)/17:0); PC(20:4(5Z,8Z,11Z,14Z)-OH(17)/18:0); PC(20:4(5Z,8Z,11Z,14Z)-OH(17)/18:1(11Z)); PC(20:4(5Z,8Z,11Z,14Z)-OH(17)/18:1(9Z)); PC(20:4(5Z,8Z,11Z,14Z)-OH(17)/18:2(9Z,12Z)); PC(20:4(5Z,8Z,11Z,14Z)-OH(17)/18:3(6Z,9Z,12Z)); PC(20:4(5Z,8Z,11Z,14Z)-OH(17)/18:3(9Z,12Z,15Z)); PC(20:4(5Z,8Z,11Z,14Z)-OH(17)/18:4(6Z,9Z,12Z,15Z)); PC(20:4(5Z,8Z,11Z,14Z)-OH(17)/20:0); PC(20:4(5Z,8Z,11Z,14Z)-OH(17)/20:1(11Z)); PC(20:4(5Z,8Z,11Z,14Z)-OH(17)/20:2(11Z,14Z)); PC(20:4(5Z,8Z,11Z,14Z)-OH(17)/20:3(5Z,8Z,11Z)); PC(20:4(5Z,8Z,11Z,14Z)-OH(17)/20:3(8Z,11Z,14Z)); PC(20:4(5Z,8Z,11Z,14Z)-OH(17)/20:4(5Z,8Z,11Z,14Z)); PC(20:4(5Z,8Z,11Z,14Z)-OH(17)/20:4(8Z,11Z,14Z,17Z)); PC(20:4(5Z,8Z,11Z,14Z)-OH(17)/20:5(5Z,8Z,11Z,14Z,17Z)); PC(20:4(5Z,8Z,11Z,14Z)-OH(17)/22:0); PC(20:4(5Z,8Z,11Z,14Z)-OH(17)/22:1(13Z)); PC(20:4(5Z,8Z,11Z,14Z)-OH(17)/22:2(13Z,16Z)); PC(20:4(5Z,8Z,11Z,14Z)-OH(17)/22:3(10Z,13Z,16Z)); PC(20:4(5Z,8Z,11Z,14Z)-OH(17)/22:4(7Z,10Z,13Z,16Z)); PC(20:4(5Z,8Z,11Z,14Z)-OH(17)/22:5(4Z,7Z,10Z,13Z,16Z)); PC(20:4(5Z,8Z,11Z,14Z)-OH(17)/22:5(7Z,10Z,13Z,16Z,19Z)); PC(20:4(5Z,8Z,11Z,14Z)-OH(17)/22:6(4Z,7Z,10Z,13Z,16Z,19Z)); PC(20:4(5Z,8Z,11Z,14Z)-OH(17)/24:0); PC(20:4(5Z,8Z,11Z,14Z)-OH(17)/24:1(15Z)); PC(20:4(5Z,8Z,11Z,14Z)-OH(17)/2:0); PC(20:4(5Z,8Z,11Z,14Z)-OH(17)/DiMe(11,3)); PC(20:4(5Z,8Z,11Z,14Z)-OH(17)/DiMe(11,5)); PC(20:4(5Z,8Z,11Z,14Z)-OH(17)/DiMe(13,5)); PC(20:4(5Z,8Z,11Z,14Z)-OH(17)/DiMe(9,3)); PC(20:4(5Z,8Z,11Z,14Z)-OH(17)/DiMe(9,5)); PC(20:4(5Z,8Z,11Z,14Z)-OH(17)/P-16:0); PC(20:4(5Z,8Z,11Z,14Z)-OH(17)/P-18:0); PC(20:4(5Z,8Z,11Z,14Z)-OH(17)/P-18:1(11Z)); PC(20:4(5Z,8Z,11Z,14Z)-OH(17)/P-18:1(9Z)); PC(20:4(5Z,8Z,11Z,14Z)-OH(18R)/14:0); PC(20:4(5Z,8Z,11Z,14Z)-OH(18R)/14:1(9Z)); PC(20:4(5Z,8Z,11Z,14Z)-OH(18R)/15:0); PC(20:4(5Z,8Z,11Z,14Z)-OH(18R)/16:0); PC(20:4(5Z,8Z,11Z,14Z)-OH(18R)/16:1(9Z)); PC(20:4(5Z,8Z,11Z,14Z)-OH(18R)/17:0); PC(20:4(5Z,8Z,11Z,14Z)-OH(18R)/18:0); PC(20:4(5Z,8Z,11Z,14Z)-OH(18R)/18:1(11Z)); PC(20:4(5Z,8Z,11Z,14Z)-OH(18R)/18:1(9Z)); PC(20:4(5Z,8Z,11Z,14Z)-OH(18R)/18:2(9Z,12Z)); PC(20:4(5Z,8Z,11Z,14Z)-OH(18R)/18:3(6Z,9Z,12Z)); PC(20:4(5Z,8Z,11Z,14Z)-OH(18R)/18:3(9Z,12Z,15Z)); PC(20:4(5Z,8Z,11Z,14Z)-OH(18R)/18:4(6Z,9Z,12Z,15Z)); PC(20:4(5Z,8Z,11Z,14Z)-OH(18R)/20:0); PC(20:4(5Z,8Z,11Z,14Z)-OH(18R)/20:1(11Z)); PC(20:4(5Z,8Z,11Z,14Z)-OH(18R)/20:2(11Z,14Z)); PC(20:4(5Z,8Z,11Z,14Z)-OH(18R)/20:3(5Z,8Z,11Z)); PC(20:4(5Z,8Z,11Z,14Z)-OH(18R)/20:3(8Z,11Z,14Z)); PC(20:4(5Z,8Z,11Z,14Z)-OH(18R)/20:4(5Z,8Z,11Z,14Z)); PC(20:4(5Z,8Z,11Z,14Z)-OH(18R)/20:4(8Z,11Z,14Z,17Z)); PC(20:4(5Z,8Z,11Z,14Z)-OH(18R)/20:5(5Z,8Z,11Z,14Z,17Z)); PC(20:4(5Z,8Z,11Z,14Z)-OH(18R)/22:0); PC(20:4(5Z,8Z,11Z,14Z)-OH(18R)/22:1(13Z)); PC(20:4(5Z,8Z,11Z,14Z)-OH(18R)/22:2(13Z,16Z)); PC(20:4(5Z,8Z,11Z,14Z)-OH(18R)/22:3(10Z,13Z,16Z)); PC(20:4(5Z,8Z,11Z,14Z)-OH(18R)/22:4(7Z,10Z,13Z,16Z)); PC(20:4(5Z,8Z,11Z,14Z)-OH(18R)/22:5(4Z,7Z,10Z,13Z,16Z)); PC(20:4(5Z,8Z,11Z,14Z)-OH(18R)/22:5(7Z,10Z,13Z,16Z,19Z)); PC(20:4(5Z,8Z,11Z,14Z)-OH(18R)/22:6(4Z,7Z,10Z,13Z,16Z,19Z)); PC(20:4(5Z,8Z,11Z,14Z)-OH(18R)/24:0); PC(20:4(5Z,8Z,11Z,14Z)-OH(18R)/24:1(15Z)); PC(20:4(5Z,8Z,11Z,14Z)-OH(18R)/2:0); PC(20:4(5Z,8Z,11Z,14Z)-OH(18R)/DiMe(11,3)); PC(20:4(5Z,8Z,11Z,14Z)-OH(18R)/DiMe(11,5)); PC(20:4(5Z,8Z,11Z,14Z)-OH(18R)/DiMe(13,5)); PC(20:4(5Z,8Z,11Z,14Z)-OH(18R)/DiMe(9,3)); PC(20:4(5Z,8Z,11Z,14Z)-OH(18R)/DiMe(9,5)); PC(20:4(5Z,8Z,11Z,14Z)-OH(18R)/P-16:0); PC(20:4(5Z,8Z,11Z,14Z)-OH(18R)/P-18:0); PC(20:4(5Z,8Z,11Z,14Z)-OH(18R)/P-18:1(11Z)); PC(20:4(5Z,8Z,11Z,14Z)-OH(18R)/P-18:1(9Z)); PC(20:4(5Z,8Z,11Z,14Z)-OH(19S)/14:0); PC(20:4(5Z,8Z,11Z,14Z)-OH(19S)/14:1(9Z)); PC(20:4(5Z,8Z,11Z,14Z)-OH(19S)/15:0); PC(20:4(5Z,8Z,11Z,14Z)-OH(19S)/16:0); PC(20:4(5Z,8Z,11Z,14Z)-OH(19S)/16:1(9Z)); PC(20:4(5Z,8Z,11Z,14Z)-OH(19S)/17:0); PC(20:4(5Z,8Z,11Z,14Z)-OH(19S)/18:0); PC(20:4(5Z,8Z,11Z,14Z)-OH(19S)/18:1(11Z)); PC(20:4(5Z,8Z,11Z,14Z)-OH(19S)/18:1(9Z)); PC(20:4(5Z,8Z,11Z,14Z)-OH(19S)/18:2(9Z,12Z)); PC(20:4(5Z,8Z,11Z,14Z)-OH(19S)/18:3(6Z,9Z,12Z)); PC(20:4(5Z,8Z,11Z,14Z)-OH(19S)/18:3(9Z,12Z,15Z)); PC(20:4(5Z,8Z,11Z,14Z)-OH(19S)/18:4(6Z,9Z,12Z,15Z)); PC(20:4(5Z,8Z,11Z,14Z)-OH(19S)/20:0); PC(20:4(5Z,8Z,11Z,14Z)-OH(19S)/20:1(11Z)); PC(20:4(5Z,8Z,11Z,14Z)-OH(19S)/20:2(11Z,14Z)); PC(20:4(5Z,8Z,11Z,14Z)-OH(19S)/20:3(5Z,8Z,11Z)); PC(20:4(5Z,8Z,11Z,14Z)-OH(19S)/20:3(8Z,11Z,14Z)); PC(20:4(5Z,8Z,11Z,14Z)-OH(19S)/20:4(5Z,8Z,11Z,14Z)); PC(20:4(5Z,8Z,11Z,14Z)-OH(19S)/20:4(8Z,11Z,14Z,17Z)); PC(20:4(5Z,8Z,11Z,14Z)-OH(19S)/20:5(5Z,8Z,11Z,14Z,17Z)); PC(20:4(5Z,8Z,11Z,14Z)-OH(19S)/22:0); PC(20:4(5Z,8Z,11Z,14Z)-OH(19S)/22:1(13Z)); PC(20:4(5Z,8Z,11Z,14Z)-OH(19S)/22:2(13Z,16Z)); PC(20:4(5Z,8Z,11Z,14Z)-OH(19S)/22:3(10Z,13Z,16Z)); PC(20:4(5Z,8Z,11Z,14Z)-OH(19S)/22:4(7Z,10Z,13Z,16Z)); PC(20:4(5Z,8Z,11Z,14Z)-OH(19S)/22:5(4Z,7Z,10Z,13Z,16Z)); PC(20:4(5Z,8Z,11Z,14Z)-OH(19S)/22:5(7Z,10Z,13Z,16Z,19Z)); PC(20:4(5Z,8Z,11Z,14Z)-OH(19S)/22:6(4Z,7Z,10Z,13Z,16Z,19Z)); PC(20:4(5Z,8Z,11Z,14Z)-OH(19S)/24:0); PC(20:4(5Z,8Z,11Z,14Z)-OH(19S)/24:1(15Z)); PC(20:4(5Z,8Z,11Z,14Z)-OH(19S)/2:0); PC(20:4(5Z,8Z,11Z,14Z)-OH(19S)/DiMe(11,3)); PC(20:4(5Z,8Z,11Z,14Z)-OH(19S)/DiMe(11,5)); PC(20:4(5Z,8Z,11Z,14Z)-OH(19S)/DiMe(13,5)); PC(20:4(5Z,8Z,11Z,14Z)-OH(19S)/DiMe(9,3)); PC(20:4(5Z,8Z,11Z,14Z)-OH(19S)/DiMe(9,5)); PC(20:4(5Z,8Z,11Z,14Z)-OH(19S)/P-16:0); PC(20:4(5Z,8Z,11Z,14Z)-OH(19S)/P-18:0); PC(20:4(5Z,8Z,11Z,14Z)-OH(19S)/P-18:1(11Z)); PC(20:4(5Z,8Z,11Z,14Z)-OH(19S)/P-18:1(9Z)); PC(20:4(5Z,8Z,11Z,14Z)-OH(20)/14:0); PC(20:4(5Z,8Z,11Z,14Z)-OH(20)/14:1(9Z)); PC(20:4(5Z,8Z,11Z,14Z)-OH(20)/15:0); PC(20:4(5Z,8Z,11Z,14Z)-OH(20)/16:0); PC(20:4(5Z,8Z,11Z,14Z)-OH(20)/16:1(9Z)); PC(20:4(5Z,8Z,11Z,14Z)-OH(20)/17:0); PC(20:4(5Z,8Z,11Z,14Z)-OH(20)/18:0); PC(20:4(5Z,8Z,11Z,14Z)-OH(20)/18:1(11Z)); PC(20:4(5Z,8Z,11Z,14Z)-OH(20)/18:1(9Z)); PC(20:4(5Z,8Z,11Z,14Z)-OH(20)/18:2(9Z,12Z)); PC(20:4(5Z,8Z,11Z,14Z)-OH(20)/18:3(6Z,9Z,12Z)); PC(20:4(5Z,8Z,11Z,14Z)-OH(20)/18:3(9Z,12Z,15Z)); PC(20:4(5Z,8Z,11Z,14Z)-OH(20)/18:4(6Z,9Z,12Z,15Z)); PC(20:4(5Z,8Z,11Z,14Z)-OH(20)/20:0); PC(20:4(5Z,8Z,11Z,14Z)-OH(20)/20:1(11Z)); PC(20:4(5Z,8Z,11Z,14Z)-OH(20)/20:2(11Z,14Z)); PC(20:4(5Z,8Z,11Z,14Z)-OH(20)/20:3(5Z,8Z,11Z))